# Methane metabolism - Psychrobacter sp. P2G3
KEGG pathway pspg00680
Organism: Psychrobacter sp. P2G3 (Prokaryotes > Bacteria > other Gammaproteobacteria > Psychrobacter)
The steps and any description are KEGG's general ones. This genome's genes are matched to them by orthology.
Class: Metabolism > Energy metabolism

Methane is metabolized principally by methanotrophs and methanogens in the global carbon cycle. Methanotrophs consume methane as the only source of carbon, while methanogens produce methane as a metabolic byproduct. Methylotrophs, which are microorganisms that can obtain energy for growth by oxidizing one-carbon compounds, such as methanol and methane, are situated between methanotrophs and methanogens. Methanogens can obtain energy for growth by converting a limited number of substrates to methane under anaerobic conditions. Three types of methanogenic pathways are known: CO2 to methane, methanol to methane, and acetate to methane. Methanogens use 2-mercaptoethanesulfonate (CoM; coenzyme M) as the terminal methyl carrier in methanogenesis and have four enzymes for CoM biosynthesis. Coenzyme B-Coenzyme M heterodisulfide reductase (Hdr), requiring for the final reaction steps of methanogenic pathway, is divided into two types: cytoplasmic HdrABC in most methanogens and membrane-bound HdrED in Methanosarcina species. In methanotrophs and methyltrophs methane is oxidized to form formaldehyde, which is at the diverging point for further oxidation to CO2 for energy source and assimilation for biosynthesis. There are three pathways that convert formaldehyde to C2 or C3 compounds: serine pathway, ribulose monophosphate pathway, and xylulose monophosphate pathway. The first two pathways are found in prokaryotes and the third is found in yeast. As a special case of methylotrophs, various amines can be used as carbon sources in trimethylamine metabolism.

## Serine biosynthesis, glycerate-3P => serine (module M00020, complete in this genome)
1. 3-Phospho-D-glycerate => 3-Phosphonooxypyruvate. 3-Phospho-D-glycerate + NAD+ <=> 3-Phosphonooxypyruvate + NADH + H+ (R01513, EC 1.1.1.95). Catalysed by D-3-phosphoglycerate dehydrogenase / 2-oxoglutarate reductase: AK823_02420.
2. 3-Phosphonooxypyruvate => O-Phospho-L-serine. O-Phospho-L-serine + 2-Oxoglutarate <=> 3-Phosphonooxypyruvate + L-Glutamate (R04173, EC 2.6.1.52). Catalysed by phosphoserine aminotransferase: AK823_06190.
3. O-Phospho-L-serine => L-Serine. O-Phospho-L-serine + H2O <=> L-Serine + Orthophosphate (R00582, EC 3.1.3.3). Catalysed by phosphoserine phosphatase: AK823_11820.

## Formaldehyde assimilation, serine pathway (module M00346, partly present)
1. Glycine => L-Serine. 5,10-Methylenetetrahydrofolate + Glycine + H2O <=> Tetrahydrofolate + L-Serine (R00945, EC 2.1.2.1). Catalysed by glycine hydroxymethyltransferase: glyA (AK823_01885).
2. L-Serine => Hydroxypyruvate. Reaction R00588. No gene is listed for this step.
3. Hydroxypyruvate => D-Glycerate. D-Glycerate + NAD+ <=> Hydroxypyruvate + NADH + H+ (R01388, EC 1.1.1.29). Catalysed by glycerate dehydrogenase: AK823_12540, AK823_13395.
4. D-Glycerate => 2-Phospho-D-glycerate. Reaction R08572. No gene is listed for this step.
5. 2-Phospho-D-glycerate <=> Phosphoenolpyruvate. 2-Phospho-D-glycerate <=> Phosphoenolpyruvate + H2O (R00658, EC 4.2.1.11). Catalysed by enolase 1/2/3: eno (AK823_09735).
6. Phosphoenolpyruvate => Oxaloacetate. Orthophosphate + Oxaloacetate <=> H2O + Phosphoenolpyruvate + CO2 (R00345, EC 4.1.1.31). Catalysed by phosphoenolpyruvate carboxylase: AK823_06800.
7. Oxaloacetate => (S)-Malate. (S)-Malate + NAD+ <=> Oxaloacetate + NADH + H+ (R00342, EC 1.1.1.37). Catalysed by malate dehydrogenase: AK823_11235.
8. (S)-Malate => L-Malyl-CoA. Reaction R01256. No gene is listed for this step.
9. L-Malyl-CoA => Glyoxylate. Reaction R00473. No gene is listed for this step.
10. Glyoxylate => Glycine. Reaction R00588. No gene is listed for this step.

## Formaldehyde assimilation, xylulose monophosphate pathway (module M00344, partly present)
1. Formaldehyde => Glycerone. Reaction R01440. No gene is listed for this step.
2. Glycerone => Glycerone phosphate. Reaction R01011. No gene is listed for this step.
3. Glycerone phosphate <=> D-Fructose 1,6-bisphosphate. D-Fructose 1,6-bisphosphate <=> Glycerone phosphate + D-Glyceraldehyde 3-phosphate (R01068, EC 4.1.2.13). Catalysed by fructose-bisphosphate aldolase, class I: AK823_00520; fructose-bisphosphate aldolase, class II: AK823_03955.
4. D-Fructose 1,6-bisphosphate => D-Fructose 6-phosphate. D-Fructose 1,6-bisphosphate + H2O <=> D-Fructose 6-phosphate + Orthophosphate (R00762, EC 3.1.3.11). Catalysed by fructose-1,6-bisphosphatase I: AK823_03140.

## Further reactions
Acetate <=> Acetyl phosphate. ATP + Acetate <=> ADP + Acetyl phosphate (R00315, EC 2.7.2.1). Catalysed by acetate kinase: AK823_01315.
Acetyl phosphate <=> Acetyl-CoA. Acetyl-CoA + Orthophosphate <=> CoA + Acetyl phosphate (R00230, EC 2.3.1.8). Catalysed by phosphate acetyltransferase: AK823_01310.
Acetate <=> Acetyl-CoA. ATP + Acetate + CoA <=> AMP + Diphosphate + Acetyl-CoA (R00235, EC 6.2.1.1). Catalysed by acetyl-CoA synthetase: AK823_01220, AK823_04510.
(2R)-3-Sulfolactate => 3-Sulfopyruvate. (2R)-3-Sulfolactate + NAD+ <=> 3-Sulfopyruvate + NADH + H+ (R07136, EC 1.1.1.37). Catalysed by malate dehydrogenase: AK823_11235.
L-Serine => 5,10-Methylenetetrahydromethanopterin. L-Serine + 5,6,7,8-Tetrahydromethanopterin <=> 5,10-Methylenetetrahydromethanopterin + Glycine + H2O (R09099, EC 2.1.2.1). Catalysed by glycine hydroxymethyltransferase: glyA.
2-Phospho-D-glycerate <=> 3-Phospho-D-glycerate (R01518, EC 5.4.2.12). Catalysed by 2,3-bisphosphoglycerate-independent phosphoglycerate mutase: AK823_03905.
Pyruvate => Phosphoenolpyruvate. ATP + Pyruvate + H2O <=> AMP + Phosphoenolpyruvate + Orthophosphate (R00199, EC 2.7.9.2). Catalysed by pyruvate, water dikinase: AK823_08190.
S-(Hydroxymethyl)glutathione => S-Formylglutathione. S-(Hydroxymethyl)glutathione + NAD+ <=> S-Formylglutathione + NADH + H+ (R06983, EC 1.1.1.284). Catalysed by S-(hydroxymethyl)glutathione dehydrogenase / alcohol dehydrogenase: AK823_10210.
S-Formylglutathione => Formate. S-Formylglutathione + H2O <=> Formate + Glutathione (R00527, EC 3.1.2.12). Catalysed by S-formylglutathione hydrolase: AK823_10990.
Trimethylamine => Trimethylamine N-oxide. Trimethylamine + NADPH + H+ + Oxygen <=> Trimethylamine N-oxide + NADP+ + H2O (R05623, EC 1.14.13.148). Catalysed by trimethylamine monooxygenase: AK823_03630.

## Modules complete in this genome
Serine biosynthesis, glycerate-3P => serine (M00020)
